One subsystem of KBase model GCF_000185805.1, a genome-scale metabolic model of Thermovibrio ammonificans HB-1: 3 reactions and 1 gene.
The model file names no subsystems; reactions are grouped by the subsystem or pathway that their identifiers have in BiGG, VMH, KEGG or MetaCyc, so a group may be only a fragment of its pathway.

1. ATP:propanoate adenylyltransferase, EC 6.2.1.1, 6.2.1.17
   PPi + Propionyladenylate → ATP + Propionate  (cytosol)
   Genes: THEAM_RS02795
   KEGG R01354

2. Propanoate:CoA ligase (ADP-forming), EC 6.2.1.13
   ATP + CoA + Propionate ⇌ ADP + Phosphate + Propionyl-CoA  (cytosol)
   Genes: THEAM_RS02795
   KEGG R00920

3. Propionyladenylate:CoA propionyltransferase, EC 6.2.1.1, 6.2.1.17
   CoA + Propionyladenylate → AMP + H+ + Propionyl-CoA  (cytosol)
   Genes: THEAM_RS02795
   KEGG R00926

Subsystem: Propanoate metabolism